One subsystem of NL_bin_18_pep (JianfengLiu1/Biohydrogen_GEMs_iMeta), a genome-scale metabolic model of an organism or community that the file does not name: 10 reactions and 9 genes.
The model file names no subsystems; reactions are grouped by the subsystem or pathway that their identifiers have in BiGG, VMH, KEGG or MetaCyc, so a group may be only a fragment of its pathway.

1. ATP synthase (four protons for one ATP) (periplasm), EC 3.6.3.14
   ADP [cytosol] + 4 H+ [periplasm] + Phosphate [cytosol] <-> ATP [cytosol] + H2O [cytosol] + 3 H+ [cytosol]
   Genes: NL_bin_18_GM001529

2. Cytochrome oxidase bd (ubiquinol-8: 2 protons) (periplasm)
   2 H+ [cytosol] + 0.5 O2 [cytosol] + Ubiquinol-8 [cytosol] -> H2O [cytosol] + 2 H+ [periplasm] + Ubiquinone-8 [cytosol]

3. Hydrogenase (ubiquinone-8: 2 protons) (periplasm)
   Hydrogen [cytosol] + 2 H+ [cytosol] + Ubiquinone-8 [cytosol] -> 2 H+ [periplasm] + Ubiquinol-8 [cytosol]
   Genes: NL_bin_18_GM000441 and NL_bin_18_GM000442

4. NADH dehydrogenase (ubiquinone-8 & 3 protons) (periplasm), EC 1.6.5.3
   4 H+ [cytosol] + NADH [cytosol] + Ubiquinone-8 [cytosol] -> 3 H+ [periplasm] + NAD+ [cytosol] + Ubiquinol-8 [cytosol]
   Genes: NL_bin_18_GM000955

5. NADH dehydrogenase (menaquinone-8 & 3 protons) (periplasm), EC 1.6.5.3
   4 H+ [cytosol] + Menaquinone 8 [cytosol] + NADH [cytosol] -> 3 H+ [periplasm] + Menaquinol 8 [cytosol] + NAD+ [cytosol]
   Genes: NL_bin_18_GM000955

6. NADH dehydrogenase (demethylmenaquinone-8 & 0 protons)
   2-Demethylmenaquinone 8 + H+ + NADH -> 2-Demethylmenaquinol 8 + NAD+  (cytosol)
   Genes: NL_bin_18_GM000441

7. NADPH Quinone Reductase (Ubiquinone-8)
   H+ + NADPH + Ubiquinone-8 -> NADP+ + Ubiquinol-8  (cytosol)
   Genes: NL_bin_18_GM000902

8. Polyphosphate kinase
   ATP + Phosphate -> ADP + Diphosphate  (cytosol)
   Genes: NL_bin_18_GM001198 or NL_bin_18_GM001388

9. Polyphosphate kinase
   ATP + Diphosphate -> ADP + Inorganic triphosphate  (cytosol)
   Genes: NL_bin_18_GM001198 or NL_bin_18_GM001388

10. Thioredoxin reductase (NADPH), EC 1.6.4.5, 1.8.1.9
   H+ + NADPH + Oxidized thioredoxin -> NADP+ + Reduced thioredoxin  (cytosol)
   Genes: NL_bin_18_GM000327 or NL_bin_18_GM000595

Genes: NL_bin_18_GM001529, NL_bin_18_GM000441, NL_bin_18_GM000442, NL_bin_18_GM000955, NL_bin_18_GM000902, NL_bin_18_GM001198, NL_bin_18_GM001388, NL_bin_18_GM000327, NL_bin_18_GM000595

Subsystem: Oxidative Phosphorylation